Pathway: Metabolic pathways - Burkholderia pseudomallei 1026b (part 8 of 11)
KEGG pathway bpz01100
Organism: Burkholderia pseudomallei 1026b (Prokaryotes > Bacteria > Betaproteobacteria > Burkholderia)
Derived from the reference map by orthology, which does not show that the pathway is active here.
Only part of this genome's gene assignments is listed here.

Further reactions
  GTP <=> Guanosine 3'-diphosphate 5'-triphosphate. ATP + GTP <=> AMP + Guanosine 3'-diphosphate 5'-triphosphate (R00429, EC 2.7.6.5). Catalysed by GTP pyrophosphokinase: relA (BP1026B_I1913); GTP diphosphokinase / guanosine-3',5'-bis(diphosphate) 3'-diphosphatase: spoT (BP1026B_I0746).
  Guanosine 3'-diphosphate 5'-triphosphate <=> Guanosine 3',5'-bis(diphosphate). Guanosine 3'-diphosphate 5'-triphosphate + H2O <=> Guanosine 3',5'-bis(diphosphate) + Orthophosphate (R03409, EC 3.6.1.11, 3.6.1.40). Catalysed by exopolyphosphatase / guanosine-5'-triphosphate,3'-diphosphate pyrophosphatase: BP1026B_I2170.
  Guanosine 3',5'-bis(diphosphate) <=> GDP. Guanosine 3',5'-bis(diphosphate) + H2O <=> GDP + Diphosphate (R00336, EC 3.1.7.2). Catalysed by GTP diphosphokinase / guanosine-3',5'-bis(diphosphate) 3'-diphosphatase: spoT.
  GDP <=> GTP. GTP + Pyruvate <=> GDP + Phosphoenolpyruvate (R00430, EC 2.7.1.40). Catalysed by pyruvate kinase: pykA, pyk.
  GTP <=> 3',5'-Cyclic GMP. GTP <=> 3',5'-Cyclic GMP + Diphosphate (R00434, EC 4.6.1.1). Catalysed by adenylate cyclase: BP1026B_I2818.
  Guanine <=> GMP. GMP + Diphosphate <=> Guanine + 5-Phospho-alpha-D-ribose 1-diphosphate (R01229, EC 2.4.2.8). Catalysed by hypoxanthine phosphoribosyltransferase: BP1026B_I0311.
  Xanthine <=> Xanthosine 5'-phosphate. Xanthosine 5'-phosphate + Diphosphate <=> Xanthine + 5-Phospho-alpha-D-ribose 1-diphosphate (R02142, EC 2.4.2.8). Catalysed by hypoxanthine phosphoribosyltransferase: BP1026B_I0311.
  Xanthosine 5'-phosphate <=> Xanthosine. Xanthosine 5'-phosphate + H2O <=> Xanthosine + Orthophosphate (R02719, EC 3.1.3.5). Catalysed by 5'/3'-nucleotidase: surE.
  dGTP <=> dGMP. dGTP + H2O <=> dGMP + Diphosphate (R01855, EC 3.6.1.-). Catalysed by XTP/dITP diphosphohydrolase: BP1026B_I0741.
  dGTP <=> Deoxyguanosine. dGTP + H2O <=> Deoxyguanosine + Triphosphate (R01856, EC 3.1.5.1). Catalysed by dGTPase: BP1026B_I3396.
  Deoxyguanosine <=> dGMP. dGMP + H2O <=> Deoxyguanosine + Orthophosphate (R01968, EC 3.1.3.5). Catalysed by 5'/3'-nucleotidase: surE.
  GTP <=> dGTP. GTP + Formate <=> dGTP + CO2 + H2O (R11633, EC 1.1.98.6). Catalysed by ribonucleoside-triphosphate reductase (formate): BP1026B_I0970.
  Dihydrofolate <=> Folate. Dihydrofolate + NAD+ <=> Folate + NADH + H+ (R02235, EC 1.5.1.3). Catalysed by dihydrofolate reductase: BP1026B_I0834.
  Folate <=> Tetrahydrofolate. Tetrahydrofolate + 2 NAD+ <=> Folate + 2 NADH + 2 H+ (R00937, EC 1.5.1.3). Catalysed by dihydrofolate reductase: BP1026B_I0834.
  Tetrahydrofolate <=> 10-Formyltetrahydrofolate. 10-Formyltetrahydrofolate + H2O <=> Formate + Tetrahydrofolate (R00944, EC 3.5.1.10). Catalysed by formyltetrahydrofolate deformylase: purU (BP1026B_I2952), BP1026B_II0616.
  Folinic acid <=> 5,10-Methenyltetrahydrofolate. ATP + Folinic acid + H+ <=> ADP + Orthophosphate + 5,10-Methenyltetrahydrofolate (R02301, EC 6.3.3.2). Catalysed by 5-formyltetrahydrofolate cyclo-ligase: BP1026B_I3251.
  Tetrahydrofolate <=> 10-Formyltetrahydrofolate. L-Methionyl-tRNA + 10-Formyltetrahydrofolate <=> Tetrahydrofolate + N-Formylmethionyl-tRNA (R03940, EC 2.1.2.9). Catalysed by methionyl-tRNA formyltransferase: fmt (BP1026B_I0118), BP1026B_I1404.
  Tetrahydrofolate <=> 5,10-Methenyltetrahydrofolate. 5'-Phosphoribosylglycinamide + 5,10-Methenyltetrahydrofolate + H2O <=> 5'-Phosphoribosyl-N-formylglycinamide + Tetrahydrofolate (R04326, EC 2.1.2.2). Catalysed by phosphoribosylglycinamide formyltransferase 1: purN.
  Folate <=> Tetrahydrofolate. Tetrahydrofolate + 2 NADP+ <=> Folate + 2 NADPH + 2 H+ (R00940, EC 1.5.1.3). Catalysed by dihydrofolate reductase: BP1026B_I0834.
  Dihydrofolate <=> Folate. Dihydrofolate + NADP+ <=> Folate + NADPH + H+ (R02236, EC 1.5.1.3). Catalysed by dihydrofolate reductase: BP1026B_I0834.
  L-Methionine <=> Methanethiol. O-Acetyl-L-homoserine + Methanethiol <=> L-Methionine + Acetate (R00651, EC 2.5.1.49). Catalysed by O-acetylhomoserine (thiol)-lyase: BP1026B_II0212.
  Thiosulfate <=> Sulfite. Thiosulfate + Cyanide ion <=> Sulfite + Thiocyanate (R01931, EC 2.8.1.1). Catalysed by thiosulfate/3-mercaptopyruvate sulfurtransferase: BP1026B_II1893.
  P1,P4-Bis(5'-adenosyl)tetraphosphate <=> ADP. P1,P4-Bis(5'-adenosyl)tetraphosphate + H2O <=> 2 ADP (R00125, EC 3.6.1.41). Catalysed by bis(5'-nucleosyl)-tetraphosphatase (symmetrical): apaH (BP1026B_I0632).
  AMP <=> Adenine. AMP + H2O <=> Adenine + D-Ribose 5-phosphate (R00182, EC 3.2.2.4). Catalysed by AMP nucleosidase: amn (BP1026B_II1907).
  AMP <=> Adenosine. ATP + Adenosine <=> ADP + AMP (R00185, EC 2.7.1.20). Catalysed by adenosine kinase: BP1026B_I0320.
  Adenosine <=> Adenine. Adenosine + Orthophosphate <=> Adenine + alpha-D-Ribose 1-phosphate (R01561, EC 2.4.2.1). Catalysed by purine-nucleoside/S-methyl-5'-thioadenosine phosphorylase / adenosine deaminase: BP1026B_I1468.
  AMP <=> Adenine. AMP + Diphosphate <=> Adenine + 5-Phospho-alpha-D-ribose 1-diphosphate (R00190, EC 2.4.2.7). Catalysed by adenine phosphoribosyltransferase: BP1026B_I2955.
  ATP <=> 3',5'-Cyclic AMP. ATP <=> 3',5'-Cyclic AMP + Diphosphate (R00089, EC 4.6.1.1). Catalysed by adenylate cyclase: BP1026B_I2818.
  3',5'-Cyclic AMP <=> AMP. 3',5'-Cyclic AMP + H2O <=> AMP (R00191, EC 3.1.4.53). Catalysed by 3',5'-cyclic-AMP phosphodiesterase: BP1026B_I2246.
  dATP <=> dADP. dATP + Pyruvate <=> dADP + Phosphoenolpyruvate (R01138, EC 2.7.1.40). Catalysed by pyruvate kinase: pykA, pyk.
  dADP <=> dAMP. ATP + dAMP <=> ADP + dADP (R01547, EC 2.7.4.3). Catalysed by adenylate kinase: adk.
  dAMP <=> Deoxyadenosine. dAMP + H2O <=> Deoxyadenosine + Orthophosphate (R02088, EC 3.1.3.5). Catalysed by 5'/3'-nucleotidase: surE.
  ATP <=> dATP. ATP + Formate <=> dATP + CO2 + H2O (R11634, EC 1.1.98.6). Catalysed by ribonucleoside-triphosphate reductase (formate): BP1026B_I0970.
  Sulfite <=> Sulfate. Sulfite + Quinone + H2O <=> Sulfate + Hydroquinone (R11487, EC 1.8.5.6). Catalysed by sulfite dehydrogenase (quinone) subunit SoeA: BP1026B_II2477.
  Dimethyl sulfone <=> Methanesulfonic acid. Dimethyl sulfone + 2 Reduced FMN + 2 Oxygen <=> Methanesulfonic acid + Formaldehyde + 2 FMN + 2 H2O (R10203, EC 1.14.14.35). Catalysed by dimethylsulfone monooxygenase: BP1026B_II0690.
  Methanesulfonic acid <=> Sulfite. Methanesulfonic acid + Reduced FMN + Oxygen <=> FMN + Sulfite + H2O + Formaldehyde (R10206, EC 1.14.14.34, 1.14.14.5). Catalysed by FMN reductase: BP1026B_II1519; alkanesulfonate monooxygenase: ssuD (BP1026B_I1818).
  L-Methionine <=> Methanethiol. L-Methionine + H2O <=> Methanethiol + Ammonia + 2-Oxobutanoate (R00654, EC 4.4.1.11). Catalysed by methionine-gamma-lyase: BP1026B_II1001.
  L-Methionine <=> L-Methionine S-oxide. L-Methionine + Thioredoxin disulfide + H2O <=> L-Methionine S-oxide + Thioredoxin (R02025, EC 1.8.4.14). Catalysed by L-methionine (R)-S-oxide reductase: BP1026B_I0904.
  Cob(I)yrinate a,c diamide <=> Adenosyl cobyrinate a,c diamide. Cob(I)yrinate a,c diamide + ATP <=> Adenosyl cobyrinate a,c diamide + Triphosphate (R05220, EC 2.5.1.17). Catalysed by cob(I)alamin adenosyltransferase: BP1026B_I0470; cob(I)alamin adenosyltransferase: cobO.
  1-(5'-Phosphoribosyl)-5-amino-4-imidazolecarboxamide <=> 5-Amino-4-imidazolecarboxyamide. 1-(5'-Phosphoribosyl)-5-amino-4-imidazolecarboxamide + Diphosphate <=> 5-Amino-4-imidazolecarboxyamide + 5-Phospho-alpha-D-ribose 1-diphosphate (R04378, EC 2.4.2.7). Catalysed by adenine phosphoribosyltransferase: BP1026B_I2955.
  Hypoxanthine <=> Adenine. Adenine + H2O <=> Hypoxanthine + Ammonia (R01244, EC 3.5.4.2). Catalysed by adenine deaminase: add (BP1026B_I0773).
  IMP <=> Hypoxanthine. IMP + Diphosphate <=> Hypoxanthine + 5-Phospho-alpha-D-ribose 1-diphosphate (R01132, EC 2.4.2.8). Catalysed by hypoxanthine phosphoribosyltransferase: BP1026B_I0311.
  Dimethylallyl diphosphate <=> tRNA containing 6-isopentenyladenosine. Dimethylallyl diphosphate + tRNA adenine <=> Diphosphate + tRNA containing 6-isopentenyladenosine (R01122, EC 2.5.1.75). Catalysed by tRNA dimethylallyltransferase: miaA (BP1026B_I0494).
  3-Methyl-2-oxobutanoic acid <=> L-Valine. L-Valine + Pyruvate <=> 3-Methyl-2-oxobutanoic acid + L-Alanine (R01215, EC 2.6.1.66). Catalysed by alanine-synthesizing transaminase: BP1026B_I1410.
  3-Methyl-2-oxobutanoic acid <=> [Dihydrolipoyllysine-residue (2-methylpropanoyl)transferase] S-(2-methylpropanoyl)dihydrolipoyllysine. 3-Methyl-2-oxobutanoic acid + Enzyme N6-(lipoyl)lysine <=> [Dihydrolipoyllysine-residue (2-methylpropanoyl)transferase] S-(2-methylpropanoyl)dihydrolipoyllysine + CO2 (R01701, EC 1.2.4.4). Catalysed by 2-oxoisovalerate dehydrogenase E1 component subunit alpha: bkdA1; 2-oxoisovalerate dehydrogenase E1 component subunit beta: bkdA2.
  2-Oxobutanoate <=> 2-(alpha-Hydroxypropyl)thiamine diphosphate. 2-Oxobutanoate + Thiamin diphosphate <=> 2-(alpha-Hydroxypropyl)thiamine diphosphate + CO2 (R10996, EC 1.2.4.4). Catalysed by 2-oxoisovalerate dehydrogenase E1 component subunit alpha: bkdA1; 2-oxoisovalerate dehydrogenase E1 component subunit beta: bkdA2.
  2-(alpha-Hydroxypropyl)thiamine diphosphate <=> Enzyme N6-(S-propyldihydrolipoyl)lysine. 2-(alpha-Hydroxypropyl)thiamine diphosphate + Enzyme N6-(lipoyl)lysine <=> Enzyme N6-(S-propyldihydrolipoyl)lysine + Thiamin diphosphate (R10997, EC 1.2.4.4). Catalysed by 2-oxoisovalerate dehydrogenase E1 component subunit alpha: bkdA1; 2-oxoisovalerate dehydrogenase E1 component subunit beta: bkdA2.
  (S)-3-Methyl-2-oxopentanoic acid <=> [Dihydrolipoyllysine-residue (2-methylpropanoyl)transferase] S-(2-methylbutanoyl)dihydrolipoyllysine. (S)-3-Methyl-2-oxopentanoic acid + Enzyme N6-(lipoyl)lysine <=> [Dihydrolipoyllysine-residue (2-methylpropanoyl)transferase] S-(2-methylbutanoyl)dihydrolipoyllysine + CO2 (R04225, EC 1.2.4.4). Catalysed by 2-oxoisovalerate dehydrogenase E1 component subunit alpha: bkdA1; 2-oxoisovalerate dehydrogenase E1 component subunit beta: bkdA2.
  (S)-2-Methylbutanoyl-CoA <=> [Dihydrolipoyllysine-residue (2-methylpropanoyl)transferase] S-(2-methylbutanoyl)dihydrolipoyllysine. (S)-2-Methylbutanoyl-CoA + Enzyme N6-(dihydrolipoyl)lysine <=> CoA + [Dihydrolipoyllysine-residue (2-methylpropanoyl)transferase] S-(2-methylbutanoyl)dihydrolipoyllysine (R03174, EC 2.3.1.168). Catalysed by 2-oxoisovalerate dehydrogenase E2 component (dihydrolipoyl transacylase): bkdB.
  D-Fructose <=> D-Fructose 6-phosphate. ATP + D-Fructose <=> ADP + D-Fructose 6-phosphate (R00760, EC 2.7.1.4). Catalysed by fructokinase: scrK (BP1026B_I2724), BP1026B_I3188.
  D-Fructose 1-phosphate <=> Glycerone phosphate. D-Fructose 1-phosphate <=> Glycerone phosphate + D-Glyceraldehyde (R02568, EC 4.1.2.13). Catalysed by fructose-bisphosphate aldolase, class II: cbbA.
  D-Mannose <=> D-Mannose 6-phosphate. Protein N(pi)-phospho-L-histidine + D-Mannose <=> Protein histidine + D-Mannose 6-phosphate (R02630, EC 2.7.1.191). Catalysed by mannose PTS system EIIA component: BP1026B_I3068.
  alpha-D-Glucose <=> beta-D-Glucose (R01602, EC 5.1.3.3). Catalysed by aldose 1-epimerase: BP1026B_I0345.
  beta-D-Glucose <=> beta-D-Glucose 6-phosphate. ATP + beta-D-Glucose <=> ADP + beta-D-Glucose 6-phosphate (R01600, EC 2.7.1.2). Catalysed by glucokinase: glk.
  alpha-D-Glucose <=> Dextrin. Dextrin + H2O <=> D-Glucose + Dextrin (R01791, EC 3.2.1.3). Catalysed by glucoamylase: BP1026B_II0164.
  CTP <=> CMP. CTP + H2O <=> CMP + Diphosphate (R00515, EC 3.6.1.-). Catalysed by nucleoside triphosphate pyrophosphatase: maf (BP1026B_I2397).
  CMP <=> Cytidine. CMP + H2O <=> Cytidine + Orthophosphate (R00511, EC 3.1.3.5). Catalysed by 5'/3'-nucleotidase: surE.
  Cytidine <=> Uridine. Cytidine + H2O <=> Uridine + Ammonia (R01878, EC 3.5.4.5). Catalysed by cytidine deaminase: cdd (BP1026B_II2102).
  Uracil <=> Cytosine. Cytosine + H2O <=> Uracil + Ammonia (R00974, EC 3.5.4.1). Catalysed by cytosine/creatinine deaminase: codA (BP1026B_II0835).
  CDP <=> CMP. ATP + CMP <=> ADP + CDP (R00512, EC 2.7.4.25). Catalysed by CMP/dCMP kinase: cmk (BP1026B_I0797).
  dCTP <=> dUTP. dCTP + H2O <=> dUTP + Ammonia (R02325, EC 3.5.4.13). Catalysed by dCTP deaminase: dcd (BP1026B_I2536).
  dUDP <=> dUMP. ATP + dUMP <=> ADP + dUDP (R02098, EC 2.7.4.9). Catalysed by dTMP kinase: tmk.
  dUTP <=> UTP. UTP + Formate <=> dUTP + CO2 + H2O (R11635, EC 1.1.98.6). Catalysed by ribonucleoside-triphosphate reductase (formate): BP1026B_I0970.
  CTP <=> dCTP. CTP + Formate <=> dCTP + CO2 + H2O (R11636, EC 1.1.98.6). Catalysed by ribonucleoside-triphosphate reductase (formate): BP1026B_I0970.
  D-Lysine <=> 6-Amino-2-oxohexanoate. D-Lysine + 2-Oxo acid <=> 6-Amino-2-oxohexanoate + D-Amino acid (R02851, EC 2.6.1.21). Catalysed by D-alanine transaminase: BP1026B_I3097.
  L-Pipecolate <=> Delta1-Piperideine-2-carboxylate. L-Pipecolate + NAD+ <=> Delta1-Piperideine-2-carboxylate + NADH + H+ (R02201, EC 1.5.1.1). Catalysed by 1-piperideine-2-carboxylate/1-pyrroline-2-carboxylate reductase [NAD(P)H]: BP1026B_II1030.
  D-Serine <=> Pyruvate. D-Serine <=> Pyruvate + Ammonia (R00221, EC 4.3.1.18). Catalysed by D-serine dehydratase: BP1026B_I2897, dsdA (BP1026B_II2277).
  L-Serine <=> Dehydroalanine. L-Serine <=> Dehydroalanine + H2O (R00590, EC 4.3.1.17). Catalysed by L-serine dehydratase: sdaA, sdaB.
  L-Serine <=> 5,10-Methylenetetrahydromethanopterin. L-Serine + 5,6,7,8-Tetrahydromethanopterin <=> 5,10-Methylenetetrahydromethanopterin + Glycine + H2O (R09099, EC 2.1.2.1). Catalysed by glycine hydroxymethyltransferase: glyA, BP1026B_II0605.
  D-Glycerate <=> 2-Hydroxy-3-oxopropanoate. D-Glycerate + NAD+ <=> 2-Hydroxy-3-oxopropanoate + NADH + H+ (R01745, EC 1.1.1.60). Catalysed by 2-hydroxy-3-oxopropionate reductase: glxR (BP1026B_I1385).
  D-Glycerate <=> 2-Hydroxy-3-oxopropanoate. D-Glycerate + NADP+ <=> 2-Hydroxy-3-oxopropanoate + NADPH + H+ (R01747, EC 1.1.1.60). Catalysed by 2-hydroxy-3-oxopropionate reductase: glxR.
  Chitin <=> N-Acetyl-D-glucosamine. Chitin + H2O <=> N-Acetyl-D-glucosamine + Chitin (R01206, EC 3.2.1.14). Catalysed by chitinase: BP1026B_I1720.
  N-Acetyl-D-glucosamine <=> N-Acetyl-alpha-D-glucosamine 1-phosphate. N-Acetyl-D-glucosamine + ATP <=> N-Acetyl-alpha-D-glucosamine 1-phosphate + ADP (R08968, EC 2.7.1.162, 2.7.1.-). Catalysed by N-acetylmuramate 1-kinase: BP1026B_I2867.
  Chitin <=> Chitobiose. Chitin + H2O <=> Chitobiose + Chitin (R02334, EC 3.2.1.14). Catalysed by chitinase: BP1026B_I1720.
  Chitobiose <=> N-Acetyl-D-glucosamine. Chitobiose + H2O <=> 2 N-Acetyl-D-glucosamine (R00022, EC 3.2.1.52). Catalysed by beta-N-acetylhexosaminidase: BP1026B_I0894, BP1026B_I1984; hexosaminidase: BP1026B_I3003.
  Uroporphyrinogen I <=> Coproporphyrinogen I. Uroporphyrinogen I <=> Coproporphyrinogen I + 4 CO2 (R04972, EC 4.1.1.37). Catalysed by uroporphyrinogen decarboxylase: hemE.
  Protoporphyrin <=> Magnesium protoporphyrin. ATP + Protoporphyrin + Magnesium cation + H2O <=> ADP + Orthophosphate + Magnesium protoporphyrin + 2 H+ (R03877, EC 6.6.1.1). Catalysed by magnesium chelatase subunit I: BP1026B_I1724.
  Heme <=> Heme O. Heme + H2O + trans,trans-Farnesyl diphosphate <=> Heme O + Diphosphate (R07411, EC 2.5.1.141). Catalysed by heme o synthase: BP1026B_I3043.
  Heme O <=> Heme A. Heme O + H2O + 2 Acceptor <=> Heme A + 2 Reduced acceptor (R07412, EC 1.17.99.9). Catalysed by heme a synthase: BP1026B_I3044.
  L-Proline <=> 1-Pyrroline-2-carboxylate. L-Proline + NAD+ <=> 1-Pyrroline-2-carboxylate + NADH + H+ (R01246, EC 1.5.1.1). Catalysed by 1-piperideine-2-carboxylate/1-pyrroline-2-carboxylate reductase [NAD(P)H]: BP1026B_II1030.
  L-Proline <=> 1-Pyrroline-2-carboxylate. L-Proline + NADP+ <=> 1-Pyrroline-2-carboxylate + NADPH + H+ (R01249, EC 1.5.1.1). Catalysed by 1-piperideine-2-carboxylate/1-pyrroline-2-carboxylate reductase [NAD(P)H]: BP1026B_II1030.
  Hydroxyproline <=> L-1-Pyrroline-3-hydroxy-5-carboxylate. Hydroxyproline + NAD+ <=> L-1-Pyrroline-3-hydroxy-5-carboxylate + NADH + H+ (R03291, EC 1.5.1.2). Catalysed by pyrroline-5-carboxylate reductase: BP1026B_I0464.
  Hydroxyproline <=> L-1-Pyrroline-3-hydroxy-5-carboxylate. Hydroxyproline + NADP+ <=> L-1-Pyrroline-3-hydroxy-5-carboxylate + NADPH + H+ (R03293, EC 1.5.1.2). Catalysed by pyrroline-5-carboxylate reductase: BP1026B_I0464.
  alpha-D-Ribose 1-phosphate <=> D-Ribose 5-phosphate (R01057, EC 5.4.2.2). Catalysed by phosphomannomutase / phosphoglucomutase: pgm.
  UMP <=> UTP. UTP + H2O <=> UMP + Diphosphate (R00662, EC 3.6.1.-). Catalysed by nucleoside triphosphate pyrophosphatase: maf.
  UMP <=> Uridine. UMP + H2O <=> Uridine + Orthophosphate (R00963, EC 3.1.3.5). Catalysed by 5'/3'-nucleotidase: surE.
  UMP <=> Uracil. UMP + Diphosphate <=> Uracil + 5-Phospho-alpha-D-ribose 1-diphosphate (R00966, EC 2.4.2.9). Catalysed by uracil phosphoribosyltransferase: upp (BP1026B_I2390); pyrimidine operon attenuation protein / uracil phosphoribosyltransferase: pyrR (BP1026B_I0628).
  Thiamin diphosphate <=> Thiamin monophosphate. Thiamin diphosphate + H2O <=> Thiamin monophosphate + Orthophosphate (R00615, EC 3.6.1.-). Catalysed by ribosome biogenesis GTPase / thiamine phosphate phosphatase: BP1026B_I0828.
  Thiamin diphosphate <=> Thiamin triphosphate. Thiamin diphosphate + ADP <=> Thiamin triphosphate + AMP (R11319, EC 2.7.4.3). Catalysed by adenylate kinase: adk.
  1-Phosphatidyl-D-myo-inositol <=> Inositol 1-phosphate. 1-Phosphatidyl-D-myo-inositol + H2O <=> Inositol 1-phosphate + 1,2-Diacyl-sn-glycerol (R03332, EC 3.1.4.3). Catalysed by phospholipase C: plcN (BP1026B_I0920), BP1026B_I1839, plcN2 (BP1026B_I3168), BP1026B_II0076, BP1026B_II1396.
  Inositol 1-phosphate <=> myo-Inositol. Inositol 1-phosphate + H2O <=> myo-Inositol + Orthophosphate (R01185, EC 3.1.3.25). Catalysed by myo-inositol-1(or 4)-monophosphatase: suhB.
  myo-Inositol <=> 2,4,6/3,5-Pentahydroxycyclohexanone. myo-Inositol + NAD+ <=> 2,4,6/3,5-Pentahydroxycyclohexanone + NADH + H+ (R01183, EC 1.1.1.18). Catalysed by myo-inositol 2-dehydrogenase / D-chiro-inositol 1-dehydrogenase: BP1026B_I1957, BP1026B_I1958.
  2,4,6/3,5-Pentahydroxycyclohexanone <=> 3D-3,5/4-Trihydroxycyclohexane-1,2-dione. 2,4,6/3,5-Pentahydroxycyclohexanone <=> 3D-3,5/4-Trihydroxycyclohexane-1,2-dione + H2O (R02782, EC 4.2.1.44). Catalysed by inosose dehydratase: BP1026B_I1965.
  3D-3,5/4-Trihydroxycyclohexane-1,2-dione <=> 5-Deoxy-D-glucuronate. 3D-3,5/4-Trihydroxycyclohexane-1,2-dione + H2O <=> 5-Deoxy-D-glucuronate (R08603, EC 3.7.1.22). Catalysed by 3D-(3,5/4)-trihydroxycyclohexane-1,2-dione acylhydrolase (decyclizing): BP1026B_I1964.
  5-Deoxy-D-glucuronate <=> 2-Deoxy-5-keto-D-gluconic acid (R08503, EC 5.3.1.30). Catalysed by 5-deoxy-glucuronate isomerase: BP1026B_I1966.
  Menaquinone <=> Menaquinol. Menaquinone + H+ + NADH <=> Menaquinol + NAD+ (R02964, EC 1.6.5.2). Catalysed by NAD(P)H dehydrogenase (quinone): BP1026B_II0210; NAD(P)H dehydrogenase (quinone): BP1026B_I1933, BP1026B_I3487.
  4-Hydroxybenzoate <=> 4-Hydroxybenzaldehyde. 4-Hydroxybenzaldehyde + NAD+ + H2O <=> 4-Hydroxybenzoate + NADH + H+ (R01293, EC 1.2.1.28). Catalysed by benzaldehyde dehydrogenase (NAD): BP1026B_I2707.
  4-Hydroxybenzoate <=> 3,4-Dihydroxybenzoate. 4-Hydroxybenzoate + Oxygen + NADPH + H+ <=> 3,4-Dihydroxybenzoate + NADP+ + H2O (R01298, EC 1.14.13.2). Catalysed by p-hydroxybenzoate 3-monooxygenase: pobA (BP1026B_II0043).
  2-Polyprenyl-6-methoxy-1,4-benzoquinone <=> 2-Polyprenyl-3-methyl-6-methoxy-1,4-benzoquinone. 2-Polyprenyl-6-methoxy-1,4-benzoquinone + S-Adenosyl-L-methionine <=> 2-Polyprenyl-3-methyl-6-methoxy-1,4-benzoquinone + S-Adenosyl-L-homocysteine (R08774). Catalysed by demethylmenaquinone methyltransferase / 2-methoxy-6-polyprenyl-1,4-benzoquinol methylase: ubiE.
  2-Polyprenyl-3-methyl-6-methoxy-1,4-benzoquinone <=> 2-Polyprenyl-3-methyl-5-hydroxy-6-methoxy-1,4-benzoquinone. 2-Polyprenyl-3-methyl-6-methoxy-1,4-benzoquinone + Reduced acceptor + Oxygen <=> 2-Polyprenyl-3-methyl-5-hydroxy-6-methoxy-1,4-benzoquinone + Acceptor + H2O (R08775, EC 1.14.13.-). Catalysed by 3-demethoxyubiquinol 3-hydroxylase: BP1026B_I0272.
  Links Ubiquinol and Ubiquinone. 2 Ubiquinol + Oxygen + 4 H+ <=> 2 Ubiquinone + 2 H2O + 4 H+ (R11325, EC 7.1.1.7). Catalysed by cytochrome bd ubiquinol oxidase subunit I: cydA (BP1026B_I2997), BP1026B_II0262, BP1026B_II1467; cytochrome bd ubiquinol oxidase subunit II: cydB (BP1026B_I2998), BP1026B_II0261, BP1026B_II1466.
  Links Ubiquinol and Ubiquinone. 2 Ubiquinol + Oxygen + 8 H+ <=> 2 Ubiquinone + 2 H2O + 8 H+ (R11335, EC 7.1.1.3). Catalysed by cytochrome o ubiquinol oxidase subunit II: cyoA (BP1026B_I0946), cyoA (BP1026B_II2036); cytochrome o ubiquinol oxidase subunit I: cyoB (BP1026B_I0945), BP1026B_II2035.
  Carboxynorspermidine <=> Norspermidine. Carboxynorspermidine <=> Norspermidine + CO2 (R09082, EC 4.1.1.96). Catalysed by carboxynorspermidine decarboxylase: BP1026B_II1541.
  meso-2,6-Diaminoheptanedioate <=> UDP-N-acetylmuramoyl-L-alanyl-gamma-D-glutamyl-meso-2,6-diaminopimelate. ATP + UDP-N-acetylmuramoyl-L-alanyl-D-glutamate + meso-2,6-Diaminoheptanedioate <=> ADP + Orthophosphate + UDP-N-acetylmuramoyl-L-alanyl-gamma-D-glutamyl-meso-2,6-diaminopimelate (R02788, EC 6.3.2.13). Catalysed by UDP-N-acetylmuramoyl-L-alanyl-D-glutamate--2,6-diaminopimelate ligase: murE (BP1026B_I0277).
  UDP-N-acetylmuramoyl-L-alanyl-gamma-D-glutamyl-meso-2,6-diaminopimelate <=> UDP-N-acetylmuramoyl-L-alanyl-D-glutamyl-6-carboxy-L-lysyl-D-alanyl-D-alanine. ATP + UDP-N-acetylmuramoyl-L-alanyl-gamma-D-glutamyl-meso-2,6-diaminopimelate + D-Alanyl-D-alanine <=> ADP + Orthophosphate + UDP-N-acetylmuramoyl-L-alanyl-D-glutamyl-6-carboxy-L-lysyl-D-alanyl-D-alanine (R04617, EC 6.3.2.10). Catalysed by UDP-N-acetylmuramoyl-tripeptide--D-alanyl-D-alanine ligase: murF (BP1026B_I0278).
  UDP-N-acetylmuramoyl-L-alanyl-D-glutamyl-6-carboxy-L-lysyl-D-alanyl-D-alanine <=> Undecaprenyl-diphospho-N-acetylmuramoyl-L-alanyl-D-glutamyl-meso-2,6-diaminopimeloyl-D-alanyl-D-alanine. UDP-N-acetylmuramoyl-L-alanyl-D-glutamyl-6-carboxy-L-lysyl-D-alanyl-D-alanine + di-trans,poly-cis-Undecaprenyl phosphate <=> UMP + Undecaprenyl-diphospho-N-acetylmuramoyl-L-alanyl-D-glutamyl-meso-2,6-diaminopimeloyl-D-alanyl-D-alanine (R05630, EC 2.7.8.13). Catalysed by phospho-N-acetylmuramoyl-pentapeptide-transferase: mraY (BP1026B_I0279).
  Undecaprenyl-diphospho-N-acetylmuramoyl-L-alanyl-D-glutamyl-meso-2,6-diaminopimeloyl-D-alanyl-D-alanine <=> Undecaprenyl-diphospho-N-acetylmuramoyl-(N-acetylglucosamine)-L-alanyl-D-glutamyl-meso-2,6-diaminopimeloyl-D-alanyl-D-alanine. Undecaprenyl-diphospho-N-acetylmuramoyl-L-alanyl-D-glutamyl-meso-2,6-diaminopimeloyl-D-alanyl-D-alanine + UDP-N-acetyl-alpha-D-glucosamine <=> Undecaprenyl-diphospho-N-acetylmuramoyl-(N-acetylglucosamine)-L-alanyl-D-glutamyl-meso-2,6-diaminopimeloyl-D-alanyl-D-alanine + UDP (R05032, EC 2.4.1.227). Catalysed by UDP-N-acetylglucosamine--N-acetylmuramyl-(pentapeptide) pyrophosphoryl-undecaprenol N-acetylglucosamine transferase: murG (BP1026B_I0282).
  D-Glucose <=> Sucrose. D-Glucose + Levan <=> Sucrose + Levan (R05140, EC 2.4.1.10). Catalysed by levansucrase: BP1026B_II0600.
  alpha,alpha-Trehalose <=> D-Glucose. alpha,alpha-Trehalose + H2O <=> 2 D-Glucose (R00010, EC 3.2.1.28). Catalysed by alpha,alpha-trehalase: BP1026B_II0744.
  UDP-glucose <=> alpha,alpha'-Trehalose 6-phosphate. UDP-glucose + alpha-D-Glucose 6-phosphate <=> UDP + alpha,alpha'-Trehalose 6-phosphate (R02737, EC 2.4.1.15). Catalysed by trehalose 6-phosphate synthase: BP1026B_I0912, otsA (BP1026B_I2496).
  alpha,alpha'-Trehalose 6-phosphate <=> alpha,alpha-Trehalose. alpha,alpha'-Trehalose 6-phosphate + H2O <=> alpha,alpha-Trehalose + Orthophosphate (R02778, EC 3.1.3.12). Catalysed by trehalose 6-phosphate phosphatase: otsB (BP1026B_I0911).
  UDP-glucose <=> Cellulose. UDP-glucose + Cellulose <=> UDP + Cellulose (R02889, EC 2.4.1.12). Catalysed by cellulose synthase (UDP-forming): bcsA (BP1026B_II1683).
  Cellobiose <=> D-Glucose. Cellobiose + H2O <=> 2 D-Glucose (R00306, EC 3.2.1.21). Catalysed by beta-glucosidase: bglB.
  Cellodextrin <=> Cellobiose. Cellodextrin + (n-2) H2O <=> (n-2) D-Glucose + Cellobiose (R02887, EC 3.2.1.21). Catalysed by beta-glucosidase: bglB.
  beta-D-Glucoside <=> D-Glucose. beta-D-Glucoside + H2O <=> D-Glucose + ROH (R03527, EC 3.2.1.21). Catalysed by beta-glucosidase: bglB.
  D-Glucuronolactone <=> D-Glucarate. D-Glucuronolactone + NAD+ + 2 H2O <=> D-Glucarate + NADH + H+ (R02957, EC 1.2.1.3). Catalysed by aldehyde dehydrogenase (NAD+): BP1026B_I1487, BP1026B_I2519.
  5-Dehydro-4-deoxy-D-glucarate <=> 2-Hydroxy-3-oxopropanoate. 5-Dehydro-4-deoxy-D-glucarate <=> Pyruvate + 2-Hydroxy-3-oxopropanoate (R02754, EC 4.1.2.20). Catalysed by 2-dehydro-3-deoxyglucarate aldolase: BP1026B_I3335.
  L-Gulonate <=> D-Fructuronate. L-Gulonate + NAD+ <=> D-Fructuronate + NADH + H+ (R10848, EC 1.1.1.380). Catalysed by L-gulonate 5-dehydrogenase: rspB (BP1026B_II1569).
  L-Arabinono-1,4-lactone <=> L-Arabinonate. L-Arabinono-1,4-lactone + H2O <=> L-Arabinonate (R02526, EC 3.1.1.15). Catalysed by L-arabinonolactonase: BP1026B_II0853.
  O-Succinyl-L-homoserine <=> L-Homocysteine. O-Succinyl-L-homoserine + Hydrogen sulfide <=> L-Homocysteine + Succinate (R01288, EC 2.5.1.-). Catalysed by O-succinylhomoserine sulfhydrylase: metZ (BP1026B_II1809).
  Toluate <=> cis-1,2-Dihydroxy-4-methylcyclohexa-3,5-diene-1-carboxylate. Toluate + Oxygen + NADPH + H+ <=> cis-1,2-Dihydroxy-4-methylcyclohexa-3,5-diene-1-carboxylate + NADP+ (R05291, EC 1.14.12.-). Catalysed by benzoate/toluate 1,2-dioxygenase subunit alpha: benA; benzoate/toluate 1,2-dioxygenase subunit beta: benB; benzoate/toluate 1,2-dioxygenase reductase component: benC.
  cis-1,2-Dihydroxy-4-methylcyclohexa-3,5-diene-1-carboxylate <=> 4-Methylcatechol. cis-1,2-Dihydroxy-4-methylcyclohexa-3,5-diene-1-carboxylate + NADP+ <=> 4-Methylcatechol + CO2 + NADPH + H+ (R05293, EC 1.3.1.67). Catalysed by dihydroxycyclohexadiene carboxylate dehydrogenase: benD.
  Indole-3-acetaldehyde <=> Indole-3-acetate. Indole-3-acetaldehyde + NAD+ + H2O <=> Indole-3-acetate + NADH + H+ (R02678, EC 1.2.1.3). Catalysed by aldehyde dehydrogenase (NAD+): BP1026B_I1487, BP1026B_I2519.
  (Indol-3-yl)acetamide <=> Indole-3-acetate. (Indol-3-yl)acetamide + H2O <=> Indole-3-acetate + Ammonia (R03096, EC 3.5.1.4). Catalysed by amidase: BP1026B_I2373, BP1026B_I3521, BP1026B_II0999, BP1026B_II2485.
  Phenylacetyl-CoA <=> Phenylacetic acid. Phenylacetyl-CoA + H2O <=> Phenylacetic acid + CoA (R09840, EC 3.1.2.-). Catalysed by acyl-CoA thioesterase: paaI (BP1026B_I0257).
  3-Oxoadipyl-CoA <=> 3-Oxoadipate. Succinyl-CoA + 3-Oxoadipate <=> Succinate + 3-Oxoadipyl-CoA (R02990, EC 2.8.3.6). Catalysed by 3-oxoadipate CoA-transferase, alpha subunit: pcaI (BP1026B_II0044); 3-oxoadipate CoA-transferase, beta subunit: pcaJ (BP1026B_II0045).
  3,4-Dihydroxyphenylacetaldehyde <=> 3,4-Dihydroxyphenylacetate. 3,4-Dihydroxyphenylacetaldehyde + NAD+ + H2O <=> 3,4-Dihydroxyphenylacetate + NADH + H+ (R03300, EC 1.2.1.39). Catalysed by phenylacetaldehyde dehydrogenase: BP1026B_I0053, feaB.
  L-Formylkynurenine <=> Formylanthranilate. L-Formylkynurenine + H2O <=> Formylanthranilate + L-Alanine (R03936, EC 3.7.1.3). Catalysed by kynureninase: BP1026B_I2701.
  Formylanthranilate <=> Anthranilate. Formylanthranilate + H2O <=> Formate + Anthranilate (R00988, EC 3.5.1.9). Catalysed by arylformamidase: BP1026B_I2038; arylformamidase: BP1026B_I2700.
  Anthranilate <=> L-Kynurenine. L-Kynurenine + H2O <=> Anthranilate + L-Alanine (R00987, EC 3.7.1.3). Catalysed by kynureninase: BP1026B_I2701.
  3-Hydroxyanthranilate <=> Cinnavalininate. 2 3-Hydroxyanthranilate + 4 Oxygen <=> Cinnavalininate + 2 Superoxide + 2 Hydrogen peroxide + 2 H+ (R02670, EC 1.11.1.21, 1.11.1.6). Catalysed by catalase: BP1026B_I0073, katB (BP1026B_II1088), katE (BP1026B_II2382); catalase-peroxidase: katG.
  Nicotinate D-ribonucleotide <=> Nicotinate. Nicotinate D-ribonucleotide + Diphosphate + ADP + Orthophosphate <=> Nicotinate + 5-Phospho-alpha-D-ribose 1-diphosphate + ATP + H2O + H+ (R01724, EC 6.3.4.21). Catalysed by nicotinate phosphoribosyltransferase: BP1026B_I0853, BP1026B_I2804.
  Nicotinate <=> Nicotinamide. Nicotinamide + H2O <=> Nicotinate + Ammonia (R01268, EC 3.5.1.19). Catalysed by nicotinamidase/pyrazinamidase: BP1026B_I1360.
  Nicotinate D-ribonucleotide <=> Nicotinate D-ribonucleoside. Nicotinate D-ribonucleotide + H2O <=> Nicotinate D-ribonucleoside + Orthophosphate (R03346, EC 3.1.3.5). Catalysed by 5'/3'-nucleotidase: surE.
  NAD+ <=> NADP+. ATP + NAD+ <=> ADP + NADP+ (R00104, EC 2.7.1.23). Catalysed by NAD+ kinase: ppnK (BP1026B_I0478).
  NAD+ <=> NADP+. NADPH + NAD+ + H+ <=> NADP+ + NADH + H+ (R13176, EC 7.1.1.1). Catalysed by proton-translocating NAD(P)+ transhydrogenase subunit alpha: pntAA (BP1026B_I0423), pntAB (BP1026B_I0426); proton-translocating NAD(P)+ transhydrogenase subunit beta: pntB (BP1026B_I0425).
  dGDP <=> dGTP. dGTP + Pyruvate <=> dGDP + Phosphoenolpyruvate (R01858, EC 2.7.1.40). Catalysed by pyruvate kinase: pykA, pyk.
